Pathway: Peptidoglycan biosynthesis - Streptococcus suis JS14 (serotype 14)
KEGG pathway sui00550
Organism: Streptococcus suis JS14 (serotype 14) (Prokaryotes > Bacteria > Bacilli > Streptococcus)
Genes are placed on KEGG's reference pathway by orthology. The organism may not use every step.
Class: Metabolism > Glycan biosynthesis and metabolism

[Reactions]
  UDP-N-acetyl-alpha-D-glucosamine => UDP-N-acetyl-3-(1-carboxyvinyl)-D-glucosamine. Phosphoenolpyruvate + UDP-N-acetyl-alpha-D-glucosamine <=> UDP-N-acetyl-3-(1-carboxyvinyl)-D-glucosamine + Orthophosphate (R00660, EC 2.5.1.7). Catalysed by UDP-N-acetylglucosamine 1-carboxyvinyltransferase: SSUJS14_1138, murZ (SSUJS14_1589).
  UDP-N-acetyl-3-(1-carboxyvinyl)-D-glucosamine => UDP-N-acetylmuramate. UDP-N-acetylmuramate + NAD+ <=> UDP-N-acetyl-3-(1-carboxyvinyl)-D-glucosamine + NADH + H+ (R03191, EC 1.3.1.98). Catalysed by UDP-N-acetylmuramate dehydrogenase: murB (SSUJS14_0886).
  UDP-N-acetylmuramate => UDP-N-acetylmuramoyl-L-alanine. ATP + UDP-N-acetylmuramate + L-Alanine <=> ADP + Orthophosphate + UDP-N-acetylmuramoyl-L-alanine (R03193, EC 6.3.2.8). Catalysed by UDP-N-acetylmuramate--alanine ligase: murC (SSUJS14_1688).
  UDP-N-acetylmuramoyl-L-alanine => UDP-N-acetylmuramoyl-L-alanyl-D-glutamate. ATP + UDP-N-acetylmuramoyl-L-alanine + D-Glutamate <=> ADP + Orthophosphate + UDP-N-acetylmuramoyl-L-alanyl-D-glutamate (R02783, EC 6.3.2.9). Catalysed by UDP-N-acetylmuramoylalanine--D-glutamate ligase: murD (SSUJS14_0443).
  UDP-N-acetylmuramoyl-L-alanyl-D-glutamate => UDP-N-acetylmuramoyl-L-alanyl-gamma-D-glutamyl-L-lysine. ATP + UDP-N-acetylmuramoyl-L-alanyl-D-glutamate + L-Lysine <=> ADP + Orthophosphate + UDP-N-acetylmuramoyl-L-alanyl-gamma-D-glutamyl-L-lysine (R02786, EC 6.3.2.7). Catalysed by UDP-N-acetylmuramoyl-L-alanyl-D-glutamate-L-lysine ligase: murE (SSUJS14_0741).
  UDP-N-acetylmuramoyl-L-alanyl-gamma-D-glutamyl-L-lysine + D-Alanyl-D-alanine => UDPMurNAc(oyl-L-Ala-D-gamma-Glu-L-Lys-D-Ala-D-Ala). ATP + UDP-N-acetylmuramoyl-L-alanyl-gamma-D-glutamyl-L-lysine + D-Alanyl-D-alanine <=> ADP + Orthophosphate + UDPMurNAc(oyl-L-Ala-D-gamma-Glu-L-Lys-D-Ala-D-Ala) (R04573, EC 6.3.2.10). Catalysed by UDP-N-acetylmuramoyl-tripeptide--D-alanyl-D-alanine ligase: SSUJS14_1312.
  UDPMurNAc(oyl-L-Ala-D-gamma-Glu-L-Lys-D-Ala-D-Ala) + di-trans,poly-cis-Undecaprenyl phosphate => MurAc(oyl-L-Ala-D-gamma-Glu-L-Lys-D-Ala-D-Ala)-diphospho-undecaprenol. UDPMurNAc(oyl-L-Ala-D-gamma-Glu-L-Lys-D-Ala-D-Ala) + di-trans,poly-cis-Undecaprenyl phosphate <=> UMP + MurAc(oyl-L-Ala-D-gamma-Glu-L-Lys-D-Ala-D-Ala)-diphospho-undecaprenol (R05629, EC 2.7.8.13). Catalysed by phospho-N-acetylmuramoyl-pentapeptide-transferase: mraY (SSUJS14_1706).
  MurAc(oyl-L-Ala-D-gamma-Glu-L-Lys-D-Ala-D-Ala)-diphospho-undecaprenol => Undecaprenyl-diphospho-N-acetylmuramoyl-(N-acetylglucosamine)-L-alanyl-gamma-D-glutamyl-L-lysyl-D-alanyl-D-alanine. MurAc(oyl-L-Ala-D-gamma-Glu-L-Lys-D-Ala-D-Ala)-diphospho-undecaprenol + UDP-N-acetyl-alpha-D-glucosamine <=> Undecaprenyl-diphospho-N-acetylmuramoyl-(N-acetylglucosamine)-L-alanyl-gamma-D-glutamyl-L-lysyl-D-alanyl-D-alanine + UDP (R05662, EC 2.4.1.227). Catalysed by UDP-N-acetylglucosamine--N-acetylmuramyl-(pentapeptide) pyrophosphoryl-undecaprenol N-acetylglucosamine transferase: murG (SSUJS14_0444).
  Undecaprenyl-diphospho-N-acetylmuramoyl-(N-acetylglucosamine)-L-alanyl-gamma-D-glutamyl-L-lysyl-D-alanyl-D-alanine => Undecaprenyl-diphospho-N-acetylmuramoyl-(N-acetylglucosamine)-L-alanyl-D-isoglutaminyl-L-lysyl-D-alanyl-D-alanine. ATP + Undecaprenyl-diphospho-N-acetylmuramoyl-(N-acetylglucosamine)-L-alanyl-gamma-D-glutamyl-L-lysyl-D-alanyl-D-alanine + Ammonia <=> ADP + Orthophosphate + Undecaprenyl-diphospho-N-acetylmuramoyl-(N-acetylglucosamine)-L-alanyl-D-isoglutaminyl-L-lysyl-D-alanyl-D-alanine (R05030, EC 6.3.5.13). Catalysed by lipid II isoglutaminyl synthase (glutamine-hydrolysing): SSUJS14_1444; lipid II isoglutaminyl synthase (glutamine-hydrolysing): SSUJS14_1443.
  UDP-N-acetylmuramoyl-L-alanyl-gamma-D-glutamyl-meso-2,6-diaminopimelate + D-Alanyl-D-alanine => UDP-N-acetylmuramoyl-L-alanyl-D-glutamyl-6-carboxy-L-lysyl-D-alanyl-D-alanine. ATP + UDP-N-acetylmuramoyl-L-alanyl-gamma-D-glutamyl-meso-2,6-diaminopimelate + D-Alanyl-D-alanine <=> ADP + Orthophosphate + UDP-N-acetylmuramoyl-L-alanyl-D-glutamyl-6-carboxy-L-lysyl-D-alanyl-D-alanine (R04617, EC 6.3.2.10). Catalysed by UDP-N-acetylmuramoyl-tripeptide--D-alanyl-D-alanine ligase: SSUJS14_1312.
  UDP-N-acetylmuramoyl-L-alanyl-D-glutamyl-6-carboxy-L-lysyl-D-alanyl-D-alanine + di-trans,poly-cis-Undecaprenyl phosphate => Undecaprenyl-diphospho-N-acetylmuramoyl-L-alanyl-D-glutamyl-meso-2,6-diaminopimeloyl-D-alanyl-D-alanine. UDP-N-acetylmuramoyl-L-alanyl-D-glutamyl-6-carboxy-L-lysyl-D-alanyl-D-alanine + di-trans,poly-cis-Undecaprenyl phosphate <=> UMP + Undecaprenyl-diphospho-N-acetylmuramoyl-L-alanyl-D-glutamyl-meso-2,6-diaminopimeloyl-D-alanyl-D-alanine (R05630, EC 2.7.8.13). Catalysed by phospho-N-acetylmuramoyl-pentapeptide-transferase: mraY.
  Undecaprenyl-diphospho-N-acetylmuramoyl-L-alanyl-D-glutamyl-meso-2,6-diaminopimeloyl-D-alanyl-D-alanine => Undecaprenyl-diphospho-N-acetylmuramoyl-(N-acetylglucosamine)-L-alanyl-D-glutamyl-meso-2,6-diaminopimeloyl-D-alanyl-D-alanine. Undecaprenyl-diphospho-N-acetylmuramoyl-L-alanyl-D-glutamyl-meso-2,6-diaminopimeloyl-D-alanyl-D-alanine + UDP-N-acetyl-alpha-D-glucosamine <=> Undecaprenyl-diphospho-N-acetylmuramoyl-(N-acetylglucosamine)-L-alanyl-D-glutamyl-meso-2,6-diaminopimeloyl-D-alanyl-D-alanine + UDP (R05032, EC 2.4.1.227). Catalysed by UDP-N-acetylglucosamine--N-acetylmuramyl-(pentapeptide) pyrophosphoryl-undecaprenol N-acetylglucosamine transferase: murG.
  UDP-N-acetyl-3-(1-carboxyvinyl)-D-glucosamine => UDP-N-acetylmuramate. UDP-N-acetylmuramate + NADP+ <=> UDP-N-acetyl-3-(1-carboxyvinyl)-D-glucosamine + NADPH + H+ (R03192, EC 1.3.1.98). Catalysed by UDP-N-acetylmuramate dehydrogenase: murB.
  D-Alanine <=> D-Alanyl-D-alanine. ATP + 2 D-Alanine <=> ADP + Orthophosphate + D-Alanyl-D-alanine (R01150, EC 6.3.2.4). Catalysed by D-alanine-D-alanine ligase: ddlA (SSUJS14_1314).
  di-trans,poly-cis-Undecaprenol => di-trans,poly-cis-Undecaprenyl phosphate. ATP + di-trans,poly-cis-Undecaprenol <=> ADP + di-trans,poly-cis-Undecaprenyl phosphate (R05626, EC 2.7.1.66). Catalysed by undecaprenol kinase: SSUJS14_1373.
  trans,trans-Farnesyl diphosphate => di-trans,poly-cis-Undecaprenyl diphosphate. trans,trans-Farnesyl diphosphate + 8 Isopentenyl diphosphate <=> di-trans,poly-cis-Undecaprenyl diphosphate + 8 Diphosphate (R06447, EC 2.5.1.31). Catalysed by undecaprenyl diphosphate synthase: SSUJS14_1922.
  di-trans,poly-cis-Undecaprenyl diphosphate => di-trans,poly-cis-Undecaprenyl phosphate. di-trans,poly-cis-Undecaprenyl diphosphate + H2O <=> di-trans,poly-cis-Undecaprenyl phosphate + Orthophosphate (R05627, EC 3.6.1.27). Catalysed by undecaprenyl-diphosphatase: SSUJS14_1837.

[Other genes on the map]
  SSUJS14_0380: membrane carboxypeptidase (penicillin-binding protein) [K05366; EC 2.4.99.28, 3.4.16.4]
  SSUJS14_1946: penicillin-binding protein 2A [K12555; EC 2.4.99.28, 3.4.16.4]
  SSUJS14_0490: cell division membrane protein [K03588; EC 2.4.99.28]
  SSUJS14_1481: cell cycle protein [K05837; EC 2.4.99.28]
  SSUJS14_1828: D-alanyl-D-alanine carboxypeptidase [K07258; EC 3.4.16.4]
  SSUJS14_0833: D-alanyl-D-alanine carboxypeptidase [K07260; EC 3.4.17.14]
  SSUJS14_0120: membrane carboxypeptidase (penicillin-binding protein) [K03693]
  penA (SSUJS14_1316): penicillin-binding protein 2b [K00687]
  SSUJS14_1707: cell division protein FtsI/penicillin-binding protein 2 [K12556]
